Linoleic acid metabolism in Klebsiella pneumoniae KCTC 2242
Subsystem of Path2Models BMID000000142801, a genome-scale metabolic model of Klebsiella pneumoniae KCTC 2242. It holds 1 reaction and 1 gene.
The model assigns no subsystems; reactions are grouped by the KEGG pathway of their KEGG reaction, so a group may be only a fragment of its pathway. Arrows are two-way because the pipeline did not curate directions.

reaction | equation | compartment | EC | gene rule | PMID
Phosphatidylcholine 2-acylhydrolase | linoleate + 1-acylglycerophosphocholine ⇌ a 1,2-diacyl-sn-glycero-3-phosphocholine + H2O | intracellular | 3.1.1.4 | KPN2242_24580 | -